Path2Models BMID000000142484: Sulfur metabolism
Organism: Chlamydia trachomatis D/SotonD5
5 reactions and 2 genes.
The model assigns no subsystems; reactions are grouped by the KEGG pathway of their KEGG reaction, so a group may be only a fragment of its pathway. Arrows are two-way because the pipeline did not curate directions.

- H2O + 3'-phosphoadenosine-5'-phosphosulfate <=> adenosine 5'-phosphosulfate + phosphate in the intracellular. 3'-Phospho-5'-adenylyl sulfate 3'-phosphohydrolase (EC 3.1.3.7), encoded by SOTOND5_00827. KEGG R00508.
- H(+) + 3'-phosphoadenosine-5'-phosphosulfate + ADP <=> adenosine 5'-phosphosulfate + ATP in the intracellular. ATP:adenylylsulfate 3'-phosphotransferase (EC 2.7.1.25), encoded by SOTOND5_00827. KEGG R00509.
- 3 H2O + 3 NADP(+) + hydrogen sulfide <=> 3 H(+) + 3 NADPH + HSO(3)(-) in the intracellular. hydrogen-sulfide:NADP+ oxidoreductase (EC 1.8.1.2, 1.8.2.2), encoded by SOTOND5_00459. KEGG R00858.
- 8 H(+) + 3 reduced ferredoxin + HSO(3)(-) <=> 3 oxidized ferredoxin + 3 H2O + hydrogen sulfide in the intracellular. Hydrogen-sulfide:ferredoxin oxidoreductase (EC 1.8.7.1), encoded by SOTOND5_00459. KEGG R00859.
- 3 H2O + hydrogen sulfide + an oxidized electron acceptor <=> 6 H(+) + AH2 + HSO(3)(-) in the intracellular. hydrogen-sulfide:acceptor oxidoreductase (EC 1.8.99.1), encoded by SOTOND5_00459. KEGG R00861.

Genes: SOTOND5_00827, SOTOND5_00459